ecoli (jotech/gapseq): D-galactose degradation I (Leloir pathway)
Organism: an organism or community that the file does not name
14 reactions and 7 genes.

1. UDPglucose 4-epimerase, EC 5.1.3.2
   UDP-glucose ⇌ UDP-galactose  (cytosol)
   Genes: NP_415280.3
   MetaNetX MNXR105057

2. UDPglucose:alpha-D-galactose-1-phosphate uridylyltransferase, EC 2.7.7.12
   UDP-glucose + D-Galactose 1-phosphate ⇌ Glucose-1-phosphate + UDP-galactose  (cytosol)
   Genes: NP_415279.1
   MetaNetX MNXR105090

3. alpha-D-Glucose 1-phosphate 1,6-phosphomutase, EC 5.4.2.2
   Glucose-1-phosphate ⇌ D-glucose-6-phosphate  (cytosol)
   Genes: NP_415214.1 or NP_416552.1
   KEGG R08639; MetaNetX MNXR102548

4. alpha-D-glucose 1,6-phosphomutase, EC 5.4.2.2
   Glucose-1-phosphate ⇌ beta-D-Glucose 6-phosphate  (cytosol)
   Genes: NP_415214.1 or NP_416552.1

5. UDP-N-acetyl-D-glucosamine 4-epimerase, EC 5.1.3.2
   UDP-N-acetylglucosamine ⇌ UDP-N-acetyl-D-galactosamine  (cytosol)
   Genes: NP_415280.3
   KEGG R00418; MetaNetX MNXR105027

6. D-Ribose 1,5-phosphomutase, EC 5.4.2.2
   Ribose 1-phosphate ⇌ ribose-5-phosphate  (cytosol)
   Genes: NP_415214.1 or NP_416552.1 or NP_418800.1
   MetaNetX MNXR106810

7. D-glucose 1-epimerase, EC 5.1.3.3
   D-Glucose ⇌ beta-D-Glucose  (cytosol)
   Genes: NP_415277.1

8. dTDPglucose 4-epimerase, EC 5.1.3.2
   dTDPglucose ⇌ dTDP-galactose  (cytosol)
   Genes: NP_415280.3
   KEGG R02984; MetaNetX MNXR107867

9. alpha-D-Hexose 1-phosphate 1,6-phosphomutase, EC 5.4.2.2
   alpha-D-Hexose 1-phosphate ⇌ alpha-D-Hexose 6-phosphate  (cytosol)
   Genes: NP_415214.1 or NP_416552.1
   KEGG R03319; MetaNetX MNXR108091

10. aldose-1-epimerase, EC 5.1.3.3
   beta D-Galactose ⇌ Galactose  (cytosol)
   Genes: NP_415277.1
   MetaNetX MNXR99987

11. ATP:D-galactose 1-phosphotransferase, EC 2.7.1.6
   ATP + Galactose → H+ + ADP + D-Galactose 1-phosphate  (cytosol)
   Genes: NP_415278.1
   KEGG R01092; MetaNetX MNXR99985

12. D-Ribose 1,5-phosphomutase, EC 5.4.2.2
   Ribose 1-phosphate ⇌ alpha-D-Ribose 5-phosphate  (cytosol)
   Genes: NP_415214.1 or NP_416552.1 or NP_418800.1

13. ATP:D-galactose 1-phosphotransferase, EC 2.7.1.6
   ATP + beta D-Galactose → H+ + ADP + D-Galactose 1-phosphate  (cytosol)
   Genes: NP_415278.1

14. ATP:D-galactose 1-phosphotransferase, EC 2.7.1.6
   ATP + alpha-D-Galactose → H+ + ADP + D-Galactose 1-phosphate  (cytosol)
   Genes: NP_415278.1

Genes: NP_415280.3, NP_415279.1, NP_415214.1, NP_416552.1, NP_418800.1, NP_415278.1, NP_415277.1